phaeogem Ectocarpus sp6 SP: L-cysteine biosynthesis VI (reverse transsulfuration)
Organism: Ectocarpus
3 reactions and 13 genes.

reaction | equation | compartment | EC | gene rule | PMID
S-Adenosyl-L-homocysteine homocysteinylribohydrolase | S-adenosyl-L-homocysteine + H2O → S-ribosyl-L-homocysteine + adenine | cytosol | - | (Ecto_sp6_S_contig39_11185_1 and Ecto_sp6_S_contig39_11184_1) or (Ecto_sp6_S_contig37_10755_1) | -
cystathionine gamma-lyase | L-cystathionine + H2O → L-cysteine + 2-oxobutanoate + ammonium | cytosol | - | (Ecto_sp6_S_contig90_18344_1) or (Ecto_sp6_S_contig34_10177_1) or (Ecto_sp6_S_contig40_11680_1) or (Ecto_sp6_S_contig12_2079_1) | -
serine O-acetyltransferase | L-serine + acetyl-CoA → O-acetyl-L-serine + CoA | cytosol | - | (Ecto_sp6_S_contig108_1131_1 and Ecto_sp6_S_contig108_1132_1) or (Ecto_sp6_S_contig28_8351_1) or (Ecto_sp6_S_contig19_5491_1) or (Ecto_sp6_S_contig46_12692_1) or (Ecto_sp6_S_contig46_12691_1) or (Ecto_sp6_S_contig108_1132_1) or (Ecto_sp6_S_contig108_1131_1) | -

Genes: Ecto_sp6_S_contig39_11185_1, Ecto_sp6_S_contig39_11184_1, Ecto_sp6_S_contig37_10755_1, Ecto_sp6_S_contig90_18344_1, Ecto_sp6_S_contig34_10177_1, Ecto_sp6_S_contig40_11680_1, Ecto_sp6_S_contig12_2079_1, Ecto_sp6_S_contig108_1131_1, Ecto_sp6_S_contig108_1132_1, Ecto_sp6_S_contig28_8351_1, Ecto_sp6_S_contig19_5491_1, Ecto_sp6_S_contig46_12692_1, Ecto_sp6_S_contig46_12691_1